Vitamin B6 metabolism in Ehrlichia canis str. Jake
Subsystem of KBase model GCF_000012565.1, a genome-scale metabolic model of Ehrlichia canis str. Jake. It holds 5 reactions and 3 genes.
The model file names no subsystems; reactions are grouped by the subsystem or pathway that their identifiers have in BiGG, VMH, KEGG or MetaCyc, so a group may be only a fragment of its pathway.

- 1-deoxy-D-xylulose5-phosphate + 3-Amino-2-oxopropyl phosphate → 2 H2O + Phosphate + H+ + Pyridoxine phosphate in the cytosol. pyridoxine 5'-phosphate synthase (EC 2.6.99.2), encoded by ECAJ_RS01440.
- O2 + Pyridoxine phosphate → Pyridoxal phosphate + H2O2 in the cytosol. Pyridoxine 5-phosphate:oxygen oxidoreductase (deaminating) (EC 1.4.3.5), encoded by ECAJ_RS00965.
- H2O + NAD + D-Erythrose4-phosphate → NADH + 2 H+ + 4-Phosphoerythronate in the cytosol. D-erythrose 4-phosphate:NAD+ oxidoreductase (EC 1.2.1.72), encoded by ECAJ_RS04815.
- H2O + O2 + Pyridoxamine phosphate → NH3 + Pyridoxal phosphate + H2O2 in the cytosol. Pyridoxamine-5'-phosphate:oxygen oxidoreductase (deaminating) (EC 1.4.3.5), encoded by ECAJ_RS00965.
- L-Glutamine + Glyceraldehyde3-phosphate + D-Ribulose5-phosphate → 3 H2O + Phosphate + Pyridoxal phosphate + L-Glutamate + H+ in the cytosol. Pyridoxal 5-phosphate synthase, no gene assigned.

Genes: ECAJ_RS01440, ECAJ_RS04815, ECAJ_RS00965